Porphyrin and chlorophyll metabolism in Photobacterium damselae
Subsystem of 38293.0 (lanl/friendlyNets), a genome-scale metabolic model of Photobacterium damselae. It holds 27 reactions and 21 genes.
The model file names no subsystems; reactions are grouped by the subsystem or pathway that their identifiers have in BiGG, VMH, KEGG or MetaCyc, so a group may be only a fragment of its pathway.

- UroporphyrinogenI + 4 H+ -> CoproporphyrinogenI + 4 CO2 in the cytosol. Uroporphyrinogen I carboxy-lyase (EC 4.1.1.37), encoded by WP_036764538.1.
- Cob(I)yrinate diamide + ATP + H+ -> Triphosphate + Adenosyl cobyrinate diamide in the cytosol. ATP:cob(I)yrinic acid-a,c-diamide Cobeta-adenosyltransferase (EC 2.5.1.17), encoded by WP_005298493.1.
- 4 H2O + 4 ATP + 4 L-Glutamine + Adenosyl cobyrinate diamide -> 4 ADP + 4 Phosphate + 4 L-Glutamate + 4 H+ + Adenosylcobyric acid in the cytosol. adenosylcobyric acid synthase (glutamine-hydrolysing) (EC 6.3.5.10), encoded by WP_154140564.1.
- tRNA-Glu + ATP + L-Glutamate -> L-Glutamyl-tRNA-Glu + PPi + AMP + H+ in the cytosol. L-Glutamate:tRNA(Glu) ligase (AMP-forming) (EC 6.1.1.17, 6.1.1.24), encoded by WP_065170124.1.
- NADPH + H+ + L-Glutamyl-tRNA-Glu <-> NADP + L-Glutamate1-semialdehyde + tRNA-Glu in the cytosol. L-glutamate-semialdehyde: NADP+ oxidoreductase(L-glutamyl-tRNA(Glu)-forming) (EC 1.2.1.70), encoded by WP_154139420.1.
- 5-Aminolevulinate <-> L-Glutamate1-semialdehyde in the cytosol. (S)-4-Amino-5-oxopentanoate 4,5-aminomutase (EC 5.4.3.8), encoded by WP_005301305.1.
- (R)-1-Aminopropan-2-yl phosphate + Adenosylcobyric acid + ATP -> Adenosyl cobinamide phosphate + ADP + Phosphate + H+ in the cytosol. adenosylcobyric acid:(R)-1-aminopropan-2-yl phosphate ligase (EC 6.3.1.10), encoded by WP_005301285.1.
- GTP + Adenosyl cobinamide phosphate -> Adenosylcobinamide-GDP + PPi + H+ in the cytosol. Adenosyl cobinamide phosphate guanyltransferase (EC 2.7.7.62), encoded by WP_229519543.1.
- alpha-Ribazole + Adenosylcobinamide-GDP <-> Calomide + H+ + GMP in the cytosol. Adenosylcobalamin 5'-phosphate synthase (EC 2.7.8.26), encoded by WP_154140262.1.
- 1-Aminopropan-2-ol + ATP + Adenosylcobyric acid -> ADP + Phosphate + H+ + Adenosyl cobinamide in the cytosol. adenosylcobyric acid:(R)-1-aminopropan-2-ol ligase (ADP-forming) (EC 6.3.1.10), encoded by WP_005301285.1.
- Adenosyl cobinamide + ATP -> ADP + H+ + Adenosyl cobinamide phosphate in the cytosol. Adenosyl cobinamide kinase (EC 2.7.1.156), encoded by WP_229519543.1 or WP_195714545.1.
- GTP + Adenosyl cobinamide -> GDP + H+ + Adenosyl cobinamide phosphate in the cytosol. rxn04413 (EC 2.7.1.156), encoded by WP_229519543.1 or WP_195714545.1.
- 2 5-Aminolevulinate -> 2 H2O + H+ + Porphobilinogen in the cytosol. 5-aminolevulinate hydro-lyase (adding 5-aminolevulinate and cyclizing; porphobilinogen-forming) (EC 4.2.1.24), encoded by WP_005302391.1.
- 4 Porphobilinogen + H2O -> Hydroxymethylbilane + 4 NH3 in the cytosol. porphobilinogen:(4-[2-carboxyethyl]-3-[carboxymethyl]pyrrol-2-yl)methyltransferase (hydrolysing) (EC 2.5.1.61, 4.3.1.8), encoded by WP_154139739.1.
- Hydroxymethylbilane <-> UroporphyrinogenIII + H2O in the cytosol. Hydroxymethylbilane hydro-lyase(cyclizing) (EC 4.2.1.75), encoded by WP_068945620.1.
- 4 H+ + UroporphyrinogenIII -> 4 CO2 + CoproporphyrinogenIII in the cytosol. Uroporphyrinogen-III carboxy-lyase (EC 4.1.1.37), encoded by WP_036764538.1.
- CoproporphyrinogenIII + 2 S-Adenosyl-L-methionine -> 2 5'-Deoxyadenosine + 2 CO2 + 2 L-Methionine + ProtoporphyrinogenIX in the cytosol. coproporphyrinogen-III:S-adenosyl-L-methionine oxidoreductase(decarboxylating) (EC 1.3.98.3, 1.3.99.22), encoded by WP_005301982.1.
- O2 + 2 H+ + CoproporphyrinogenIII -> 2 H2O + 2 CO2 + ProtoporphyrinogenIX in the cytosol. Coproporphyrinogen:oxygen oxidoreductase(decarboxylating) (EC 1.3.3.3), encoded by WP_106261239.1.
- Precorrin 2 + NAD <-> Sirohydrochlorin + NADH + 2 H+ in the cytosol. S-Adenosyl-L-methionine:uroporphyrin-III C-methyltransferase (EC 1.3.1.76), encoded by WP_138242215.1 or WP_154139724.1.
- Siroheme + 2 H+ <-> Sirohydrochlorin + Fe2+ in the cytosol. S-Adenosyl-L-methionine:uroporphyrin-III C-methyltransferase (EC 4.99.1.4), encoded by WP_138242215.1 or WP_154139724.1.
- Protoporphyrin + Fe2+ <-> Heme + 2 H+ in the cytosol. protoheme ferro-lyase (protoporphyrin-forming) (EC 4.99.1.1), encoded by WP_195714535.1.
- Heme + Farnesyldiphosphate + H2O -> hemeO + PPi + H+ in the cytosol. protoheme IX farnesyltransferase (EC 2.5.1.-), encoded by WP_069532419.1.
- Cobinamide + ATP + H+ -> Triphosphate + Adenosyl cobinamide in the cytosol. ATP:cobinamide Cobeta-adenosyltransferase (EC 2.5.1.17), encoded by WP_005298493.1.
- ATP + Cbl -> Calomide + Triphosphate in the cytosol. ATP:cob(I)alamin Co-beta-adenosyltransferase (EC 2.5.1.17), encoded by WP_005298493.1.
- Dimethylbenzimidazole + Nicotinate ribonucleotide <-> H+ + Niacin + alpha-Ribazole 5'-phosphate in the cytosol. Nicotinate-nucleotide:dimethylbenzimidazole phospho-D-ribosyltransferase (EC 2.4.2.21), encoded by WP_154140261.1.
- alpha-Ribazole 5'-phosphate + H2O -> alpha-Ribazole + Phosphate in the cytosol. alpha-ribazole 5-phosphate phosphatase (EC 3.1.3.73), encoded by WP_005305205.1.
- NAD + 7(1)-Hydroxychlorophyll a -> NADH + H+ + Chlorophyll b in the cytosol. 7(1)-hydroxychlorophyll-a:NAD+ oxidoreductase (EC 1.1.1.294), no gene assigned.

Genes: WP_036764538.1, WP_005301285.1, WP_154139739.1, WP_068945620.1, WP_005298493.1, WP_065170124.1, WP_069532419.1, WP_005302391.1, WP_138242215.1, WP_154139724.1, WP_229519543.1, WP_195714545.1, WP_005301305.1, WP_154140564.1, WP_005301982.1, WP_005305205.1, WP_106261239.1, WP_154140262.1, WP_154140261.1, WP_154139420.1, WP_195714535.1